Cardiolipin Biosynthesis CL(20:4(5Z,8Z,11Z,14Z)/20:3(11Z,14Z,17Z)/22:5(4Z,7Z,10Z,13Z,16Z)/18:1(9Z)) (SMP0248915)

Organism: Homo sapiens
Category: Metabolite Pathway / Metabolic

Summary
Cardiolipin (CL) is an important component of the inner mitochondrial membrane where it constitutes about 20% of the total lipid composition. It is essential for the optimal function of numerous enzymes that are involved in mitochondrial energy metabolism (Wikipedia). Cardiolipin biosynthesis occurs mainly in the mitochondria, but there also exists an alternative synthesis route for CDP-diacylglycerol that takes place in the endoplasmic reticulum. This second route may supplement this pathway. All membrane-localized enzymes are coloured dark green in the image. First, dihydroxyacetone phosphate (or glycerone phosphate) from glycolysis is used by the cytosolic enzyme glycerol-3-phosphate dehydrogenase [NAD(+)] to synthesize sn-glycerol 3-phosphate. Second, the mitochondrial outer membrane enzyme glycerol-3-phosphate acyltransferase esterifies an acyl-group to the sn-1 position of sn-glycerol 3-phosphate to form 1-acyl-sn-glycerol 3-phosphate (lysophosphatidic acid or LPA). Third, the enzyme 1-acyl-sn-glycerol-3-phosphate acyltransferase converts LPA into phosphatidic acid (PA or 1,2-diacyl-sn-glycerol 3-phosphate) by esterifying an acyl-group to the sn-2 position of the glycerol backbone. PA is then transferred to the inner mitochondrial membrane to continue cardiolipin synthesis. Fourth, magnesium-dependent phosphatidate cytidylyltransferase catalyzes the conversion of PA into CDP-diacylglycerol. Fifth, CDP-diacylglycerol--glycerol-3-phosphate 3-phosphatidyltransferase synthesizes phosphatidylglycerophosphate (PGP). Sixth, phosphatidylglycerophosphatase and protein-tyrosine phosphatase dephosphorylates PGP to form phosphatidylglycerol (PG). Last, cardiolipin synthase catalyzes the synthesis of cardiolipin by transferring a phosphatidyl group from a second CDP-diacylglycerol to PG. It requires a divalent metal cation cofactor.

Reactions among these elements
1. Dihydroxyacetone phosphate + NADH => Glycerol 3-phosphate + NAD; catalyst: Glycerol-3-phosphate dehydrogenase [NAD(+)], cytoplasmic (GPD1)
2. Arachidonyl-CoA + Glycerol 3-phosphate => Coenzyme A + LysoPA(20:4(5Z,8Z,11Z,14Z)/0:0); catalyst: Glycerol-3-phosphate acyltransferase (GPAM)

Proteins
Glycerol-3-phosphate dehydrogenase [NAD(+)], cytoplasmic (GPD1, P21695); 1-Acyl-sn-glycerol-3-phosphate acyltransferase epsilon (AGPAT5, Q9NUQ2); Phosphatidate cytidylyltransferase 2 (CDS2, O95674); CDP-diacylglycerol--glycerol-3-phosphate 3-phosphatidyltransferase, mitochondrial (PGS1, Q32NB8); Phosphatidylglycerophosphatase and protein-tyrosine phosphatase 1 (PTPMT1, Q8WUK0); Cardiolipin synthase (CRLS1, Q9UJA2); Glycerol-3-phosphate acyltransferase

Genes in the diagram
GPAM

Metabolites
Arachidonyl-CoA; CDP-DG(22:5(4Z,7Z,10Z,13Z,16Z)/18:1(9Z)); Coenzyme A; Cytidine monophosphate; Cytidine triphosphate; Dihydroxyacetone phosphate; Eicosatrienoyl-CoA; Glycerol 3-phosphate; Hydrogen Ion; LysoPA(20:4(5Z,8Z,11Z,14Z)/0:0); NAD; NADH; PG(16:0/16:0); Phosphate; Pyrophosphate; Water

References
PMID 16678169, PMID 21173190, PMID 22409430, PMID 18238778, PMID 24549054, PMID 7772607, PMID 14702039, PMID 17974005